Achromobacter xylosoxidans GCA_034424925.1 (cristalzucsd/Achromobacter_xylosoxidans): Cofactor and Prosthetic Group Biosynthesis (part 1 of 2)
Organism: Achromobacter xylosoxidans
188 reactions and 153 genes.
The model file names no subsystems; reactions are grouped by the subsystem or pathway that their identifiers have in BiGG, VMH, KEGG or MetaCyc, so a group may be only a fragment of its pathway.

1. 3,4-Dihydroxy-2-butanone-4-phosphate synthase (DB4PS), EC 4.1.99.12
   D-Ribulose 5-phosphate → H+ + 3,4-dihydroxy-2-butanone 4-phosphate + Formate  (cytoplasm)
   Genes: G_MDZ5613228__46__1 [MDZ5613228.1] or G_MDZ5616956__46__1 [MDZ5616956.1]

2. Riboflavin synthase (RBFSa), EC 2.5.1.9, 2.5.1.78
   4-(1-D-Ribitylamino)-5-aminouracil + 3,4-dihydroxy-2-butanone 4-phosphate → 6,7-Dimethyl-8-(1-D-ribityl)lumazine + Phosphate + 2 H2O  (cytoplasm)
   Genes: G_MDZ5615874__46__1 [MDZ5615874.1] or G_MDZ5613229__46__1 [MDZ5613229.1]

3. Riboflavin synthase (RBFSb), EC 2.5.1.9
   2 6,7-Dimethyl-8-(1-D-ribityl)lumazine → 4-(1-D-Ribitylamino)-5-aminouracil + Riboflavin  (cytoplasm)
   Genes: G_MDZ5615874__46__1 [MDZ5615874.1]

4. Riboflavin kinase (RBFK), EC 2.7.1.26
   ATP + Riboflavin → H+ + ADP + FMN  (cytoplasm)
   Genes: G_MDZ5614846__46__1 [MDZ5614846.1]

5. FMN adenylyltransferase (FMNAT), EC 2.7.7.2
   H+ + ATP + FMN → Diphosphate + FAD  (cytoplasm)
   Genes: G_MDZ5614846__46__1 [MDZ5614846.1]

6. FMN reductase (FMNRx), EC 1.5.1.41, 1.5.1.42, 1.5.1.36, 1.5.1.39, 1.5.1.-
   H+ + FMN + NADH → NAD+ + Reduced FMN  (cytoplasm)
   Genes: G_MDZ5618415__46__1 [MDZ5618415.1] or G_MDZ5619012__46__1 [MDZ5619012.1]

7. FMN reductase (FMNRx2), EC 1.5.1.38, 1.5.1.39, 1.5.1.-
   H+ + FMN + NADPH → NADP+ + Reduced FMN  (cytoplasm)
   Genes: G_MDZ5619012__46__1 [MDZ5619012.1]

8. Flavin reductase (FLVR), EC 1.5.1.41, 1.5.1.30
   H+ + Riboflavin + NADPH → NADP+ + Reduced riboflavin  (cytoplasm)
   Genes: G_MDZ5618415__46__1 [MDZ5618415.1] or G_MDZ5613726__46__1 [MDZ5613726.1]

9. Flavin reductase (NAD) (FLVRx), EC 1.5.1.41, 1.5.1.36
   H+ + Riboflavin + NADH → NAD+ + Reduced riboflavin  (cytoplasm)
   Genes: G_MDZ5618415__46__1 [MDZ5618415.1]

10. Glutathione oxidoreductase (GTHOr), EC 1.8.1.7
   H+ + NADPH + Oxidized glutathione ⇌ 2 Reduced glutathione + NADP+  (cytoplasm)
   Genes: G_MDZ5616021__46__1 [MDZ5616021.1]

11. Formaldehyde glutathione ligase (spontaneous) (FALGTHLs), EC 4.4.1.22
   Reduced glutathione + Formaldehyde ⇌ Hydroxymethylglutathione  (cytoplasm)
   Genes: none (spontaneous)

12. Formaldehyde dehydrogenase (FALDH2), EC 1.1.1.284
   NAD+ + Hydroxymethylglutathione ⇌ H+ + S-Formylglutathione + NADH  (cytoplasm)
   Genes: G_MDZ5617489__46__1 [MDZ5617489.1]

13. S-Formylglutathione hydralase (SFGTHi), EC 3.1.2.12
   H2O + S-Formylglutathione → H+ + Reduced glutathione + Formate  (cytoplasm)
   Genes: G_MDZ5617564__46__1 [MDZ5617564.1] or G_MDZ5617564__46__1 [MDZ5617564.1]

14. NAD diphosphatase (NADDP), EC 3.6.1.22, 3.6.1.9
   NAD+ + H2O → 2 H+ + NMN + AMP  (cytoplasm)
   Genes: G_MDZ5615437__46__1 [MDZ5615437.1]

15. Nicotinamide-nucleotide amidase (NMNDA), EC 3.5.1.42
   H2O + NMN → Ammonium + Nicotinate D-ribonucleotide  (cytoplasm)
   Genes: G_MDZ5617161__46__1 [MDZ5617161.1] or G_MDZ5613233__46__1 [MDZ5613233.1]

16. Hydroxymethylpyrimidine kinase (ATP) (HMPK1), EC 2.7.1.49
   ATP + 4-Amino-5-hydroxymethyl-2-methylpyrimidine → H+ + 4-Amino-2-methyl-5-phosphomethylpyrimidine + ADP  (cytoplasm)
   Genes: G_MDZ5618691__46__1 [MDZ5618691.1] or G_MDZ5619113__46__1 [MDZ5619113.1]

17. Phosphomethylpyrimidine kinase (PMPK), EC 2.7.4.7
   4-Amino-2-methyl-5-phosphomethylpyrimidine + ATP → ADP + 2-Methyl-4-amino-5-hydroxymethylpyrimidine diphosphate  (cytoplasm)
   Genes: G_MDZ5618691__46__1 [MDZ5618691.1] or G_MDZ5619113__46__1 [MDZ5619113.1]

18. Thiamine-phosphate diphosphorylase (TMPPP), EC 2.5.1.3
   H+ + 2-Methyl-4-amino-5-hydroxymethylpyrimidine diphosphate + 4-Methyl-5-(2-phosphoethyl)-thiazole → Diphosphate + Thiamin monophosphate  (cytoplasm)
   Genes: G_MDZ5619112__46__1 [MDZ5619112.1]

19. Thiamine-phosphate kinase (TMPK), EC 2.7.4.16
   ATP + Thiamin monophosphate → Thiamine diphosphate + ADP  (cytoplasm)
   Genes: G_MDZ5613231__46__1 [MDZ5613231.1]

20. 2-Methyl-4-amino-5-hydroxymethylpyrimidine diphosphatase (2MAHMP)
   H2O + 2-Methyl-4-amino-5-hydroxymethylpyrimidine diphosphate → H+ + 4-Amino-2-methyl-5-phosphomethylpyrimidine + Phosphate  (cytoplasm)
   Genes: G_MDZ5615937__46__1 [MDZ5615937.1]

21. NAD kinase (NADK), EC 2.7.1.23
   NAD+ + ATP → H+ + ADP + NADP+  (cytoplasm)
   Genes: G_MDZ5615238__46__1 [MDZ5615238.1]

22. Isochorismate synthase (ICHORS_copy1), EC 5.4.4.2
   Chorismate → Isochorismate  (cytoplasm)
   Genes: G_MDZ5618547__46__1 [MDZ5618547.1]

23. Isochorismatase (ICHORT), EC 3.3.2.1
   Isochorismate + H2O → Pyruvate + 2,3-Dihydro-2,3-dihydroxybenzoate  (cytoplasm)
   Genes: G_MDZ5619107__46__1 [MDZ5619107.1] or G_MDZ5615172__46__1 [MDZ5615172.1] or G_MDZ5614971__46__1 [MDZ5614971.1]

24. 1-deoxy-D-xylulose 5-phosphate synthase (DXPS), EC 2.2.1.7
   H+ + Glyceraldehyde 3-phosphate + Pyruvate → 1-deoxy-D-xylulose 5-phosphate + CO2  (cytoplasm)
   Genes: G_MDZ5615742__46__1 [MDZ5615742.1]

25. Thiazole phosphate synthesis (THZPSN3)
   IscS with bound sulfur + H+ + 1-deoxy-D-xylulose 5-phosphate + ATP + Dehydroglycine + NADPH → Diphosphate + NADP+ + 2 H2O + 4-Methyl-5-(2-phosphoethyl)-thiazole + AMP + IscS sulfur acceptor protein + CO2  (cytoplasm)
   Genes: G_MDZ5614787__46__1 [MDZ5614787.1] and G_MDZ5616304__46__1 [MDZ5616304.1]

26. ISC Cysteine desulfuration (ICYSDS)
   L-Cysteine + IscS sulfur acceptor protein → IscS with bound sulfur + L-Alanine  (cytoplasm)
   Genes: G_MDZ5614787__46__1 [MDZ5614787.1]

27. Alanine transaminase (ALATA_L2)
   Pyridoxal 5'-phosphate + L-Alanine → Pyridoxamine 5'-phosphate + Pyruvate  (cytoplasm)
   Genes: G_MDZ5616914__46__1 [MDZ5616914.1] or G_MDZ5615521__46__1 [MDZ5615521.1] or G_MDZ5617315__46__1 [MDZ5617315.1]

28. Hypothetical enyme (HYPOE), EC 3.1.3.74
   Pyridoxamine 5'-phosphate + H2O → Pyridoxamine + Phosphate  (cytoplasm)
   Genes: G_MDZ5616377__46__1 [MDZ5616377.1]

29. Pyridoxamine kinase (PYDAMK), EC 2.7.1.35
   Pyridoxamine + ATP → H+ + ADP + Pyridoxamine 5'-phosphate  (cytoplasm)
   Genes: G_MDZ5615153__46__1 [MDZ5615153.1]

30. Pyridoxamine 5'-phosphate oxidase (PYAM5PO), EC 1.4.3.5
   O2 + Pyridoxamine 5'-phosphate + H2O → Pyridoxal 5'-phosphate + Ammonium + Hydrogen peroxide  (cytoplasm)
   Genes: G_MDZ5618525__46__1 [MDZ5618525.1]

31. D-alanine transaminase (ALATA_D2)
   Pyridoxal 5'-phosphate + D-Alanine → Pyridoxamine 5'-phosphate + Pyruvate  (cytoplasm)
   Genes: G_MDZ5617315__46__1 [MDZ5617315.1] or G_MDZ5616914__46__1 [MDZ5616914.1] or G_MDZ5615521__46__1 [MDZ5615521.1]

32. Pyridoxal 5-phosphate phosphatase (PYDXPP), EC 3.1.3.74
   Pyridoxal 5'-phosphate + H2O → Phosphate + Pyridoxal  (cytoplasm)
   Genes: G_MDZ5616377__46__1 [MDZ5616377.1]

33. Pyridoxal kinase (PYDXK), EC 2.7.1.35
   ATP + Pyridoxal → Pyridoxal 5'-phosphate + H+ + ADP  (cytoplasm)
   Genes: G_MDZ5615153__46__1 [MDZ5615153.1]

34. 8-amino-7-oxononanoate synthase (AOXSr2), EC 2.3.1.47
   Pimeloyl-[acyl-carrier protein] + L-Alanine → 8-Amino-7-oxononanoate + CO2 + Acyl carrier protein  (cytoplasm)
   Genes: G_MDZ5618583__46__1 [MDZ5618583.1]

35. Adenosylmethionine-8-amino-7-oxononanoate transaminase (AMAOTr), EC 2.6.1.62
   S-Adenosyl-L-methionine + 8-Amino-7-oxononanoate ⇌ 7,8-Diaminononanoate + S-Adenosyl-4-methylthio-2-oxobutanoate  (cytoplasm)
   Genes: G_MDZ5618582__46__1 [MDZ5618582.1]

36. Dethiobiotin synthase (DBTS), EC 6.3.3.3
   ATP + 7,8-Diaminononanoate + CO2 → 3 H+ + ADP + Phosphate + Dethiobiotin  (cytoplasm)

37. Biotin synthase (BTS5)
   S-Adenosyl-L-methionine + [2Fe-2S] iron-sulfur cluster + Dethiobiotin → H+ + L-Methionine + 5'-Deoxyadenosine + [2Fe-1S] desulfurated iron-sulfur cluster + Biotin  (cytoplasm)
   Genes: G_MDZ5613528__46__1 [MDZ5613528.1]

38. ISC [2Fe-2S] regeneration (I2FE2SR)
   IscS with bound sulfur + [2Fe-1S] desulfurated iron-sulfur cluster + IscU scaffold protein → IscU with bound [2Fe-2S] cluster + 4 H+ + IscS sulfur acceptor protein  (cytoplasm)
   Genes: G_MDZ5614787__46__1 [MDZ5614787.1] and G_MDZ5614786__46__1 [MDZ5614786.1]

39. ISC [2Fe-2S] Synthesis II (I2FE2SS2)
   IscU with bound [2Fe-2S] cluster + 2 IscS with bound sulfur + FADH2 + 2 Fe2+ → 6 H+ + IscU with two bound [2Fe-2S] clusters + 2 IscS sulfur acceptor protein + FAD  (cytoplasm)
   Genes: G_MDZ5614787__46__1 [MDZ5614787.1] and G_MDZ5614786__46__1 [MDZ5614786.1]

40. ISC [4Fe-4S] Reduction (I4FE4SR)
   2 H+ + FADH2 + IscU with two bound [2Fe-2S] clusters → IscU with bound [4Fe-4S] cluster + FAD  (cytoplasm)
   Genes: G_MDZ5614786__46__1 [MDZ5614786.1]

41. ISC [4Fe-4S] Transfer (I4FE4ST)
   4 H+ + IscU with bound [4Fe-4S] cluster → IscU scaffold protein + [4Fe-4S] iron-sulfur cluster  (cytoplasm)
   Genes: G_MDZ5614785__46__1 [MDZ5614785.1] and G_MDZ5614786__46__1 [MDZ5614786.1]

42. Lipoate synthase (LIPOS)
   Octanoate (protein bound) + H+ + NAD+ + 2 S-Adenosyl-L-methionine + [4Fe-4S] iron-sulfur cluster → 2 L-Methionine + 2 5'-Deoxyadenosine + 2 Fe2+ + Lipoate (protein bound) + [2Fe-2S] iron-sulfur cluster + NADH  (cytoplasm)
   Genes: G_MDZ5616473__46__1 [MDZ5616473.1]

43. 5'-deoxyadenosine nuclosidase (5DOAN)
   5'-Deoxyadenosine + H2O → 5'-deoxyribose + Adenine  (cytoplasm)

44. Ferrochelatase (FCLT), EC 4.99.1.1
   Protoporphyrin + Fe2+ → 2 H+ + Protoheme  (cytoplasm)
   Genes: G_MDZ5615240__46__1 [MDZ5615240.1]

45. Heme O synthase (HEMEOS), EC 2.5.1.-
   Farnesyl diphosphate + H2O + Protoheme → Diphosphate + Heme O  (cytoplasm)
   Genes: G_MDZ5617549__46__1 [MDZ5617549.1]

46. Iron-sulfur cluster repair (FESR)
   Fe2+ + [3Fe-4S] damaged iron-sulfur cluster → [4Fe-4S] iron-sulfur cluster  (cytoplasm)

47. Iron-sulfur cluster damage (peroxide, spontaneous) (FESD1s)
   2 H+ + Hydrogen peroxide + 2 [4Fe-4S] iron-sulfur cluster → 2 Iron (Fe3+) + 2 H2O + 2 [3Fe-4S] damaged iron-sulfur cluster  (cytoplasm)
   Genes: none (spontaneous)

48. Fe(III) reduction (FE3Ri)
   FADH2 + 2 Iron (Fe3+) → 2 H+ + 2 Fe2+ + FAD  (cytoplasm)
   Genes: G_MDZ5618415__46__1 [MDZ5618415.1]

49. ISC [2Fe-2S] Synthesis (I2FE2SS)
   2 IscS with bound sulfur + FADH2 + 2 Fe2+ + IscU scaffold protein → IscU with bound [2Fe-2S] cluster + 6 H+ + 2 IscS sulfur acceptor protein + FAD  (cytoplasm)
   Genes: G_MDZ5614787__46__1 [MDZ5614787.1] and G_MDZ5614786__46__1 [MDZ5614786.1]

50. ISC [2Fe-2S] Transfer (I2FE2ST)
   IscU with bound [2Fe-2S] cluster + 4 H+ → [2Fe-2S] iron-sulfur cluster + IscU scaffold protein  (cytoplasm)
   Genes: G_MDZ5614785__46__1 [MDZ5614785.1] and G_MDZ5614786__46__1 [MDZ5614786.1]

51. Sirohydrochlorin ferrochelatase (SHCHF), EC 4.99.1.4
   Fe2+ + Sirohydrochlorin → 3 H+ + Siroheme  (cytoplasm)
   Genes: G_MDZ5613502__46__1 [MDZ5613502.1]

52. Iron-sulfur cluster damage (nitrous oxide, spontaneous) (FESD2s)
   2 H+ + 2 Nitric oxide + 2 [4Fe-4S] iron-sulfur cluster → Nitrous oxide + 2 Iron (Fe3+) + H2O + 2 [3Fe-4S] damaged iron-sulfur cluster  (cytoplasm)
   Genes: none (spontaneous)

53. SUF [2Fe-2S] regeneration (S2FE2SR)
   SufSE with bound sulfur + ATP + H2O + [2Fe-1S] desulfurated iron-sulfur cluster + SufBCD scaffold complex → 5 H+ + SufBCD with bound [2Fe-2S] cluster + ADP + Phosphate + SufSE sulfur acceptor complex  (cytoplasm)
   Genes: G_MDZ5613608__46__1 [MDZ5613608.1]

54. SUF [2Fe-2S] Transfer (S2FE2ST)
   4 H+ + SufBCD with bound [2Fe-2S] cluster → SufBCD scaffold complex + [2Fe-2S] iron-sulfur cluster  (cytoplasm)
   Genes: G_MDZ5614785__46__1 [MDZ5614785.1]

55. SUF Cysteine desulfuration (SCYSDS)
   L-Cysteine + SufSE sulfur acceptor complex → SufSE with bound sulfur + L-Alanine  (cytoplasm)
   Genes: G_MDZ5615759__46__1 [MDZ5615759.1]

56. MoaD sulfuration (nadh, assumed) (MOADSUx)
   IscS with bound sulfur + MoaD Protein with bound AMP + NADH → NAD+ + MoaD Protein with thiocarboxylate + AMP + IscS sulfur acceptor protein  (cytoplasm)
   Genes: G_MDZ5613536__46__1 [MDZ5613536.1] and G_MDZ5614787__46__1 [MDZ5614787.1]

57. Molybdopterin synthase (MPTS)
   Cyclic pyranopterin monophosphate + Copper + 2 MoaD Protein with thiocarboxylate → 5 H+ + Molybdopterin + 2 MoaD Protein with carboxylate  (cytoplasm)
   Genes: G_MDZ5618541__46__1 [MDZ5618541.1]

58. Molybdopterin synthase sulfurylase (MPTSS)
   H+ + ATP + MoaD Protein with carboxylate → MoaD Protein with bound AMP + Diphosphate  (cytoplasm)
   Genes: G_MDZ5616304__46__1 [MDZ5616304.1]

59. Molybdopterin adenylyltransferase (MPTAT), EC 2.7.7.75
   H+ + Molybdopterin + ATP → Adenylated molybdopterin + Diphosphate  (cytoplasm)
   Genes: G_MDZ5613463__46__1 [MDZ5613463.1]

60. Molybdenum cofactor synthase (MOCOS)
   2 H+ + Adenylated molybdopterin + Molybdate → Copper + H2O + AMP + Molybdenum cofactor  (cytoplasm)
   Genes: G_MDZ5613539__46__1 [MDZ5613539.1]

61. Bis-molybdenum cofactor synthase (BMOCOS)
   Adenylated molybdopterin + Molybdenum cofactor → Bis-molybdenum cofactor + Copper + AMP  (cytoplasm)
   Genes: G_MDZ5613539__46__1 [MDZ5613539.1]

62. Bis-molybdopterin guanine dinucleotide synthase (single GDP) (BMOGDS1)
   H+ + Bis-molybdenum cofactor + GTP → Bis-molybdopterin mono-guanine dinucleotide + Diphosphate  (cytoplasm)
   Genes: (G_MDZ5613811__46__1 [MDZ5613811.1] and G_MDZ5613540__46__1 [MDZ5613540.1]) or G_MDZ5613540__46__1 [MDZ5613540.1]

63. Bis-molybdopterin guanine dinucleotide synthase (BMOGDS2)
   H+ + Bis-molybdopterin mono-guanine dinucleotide + GTP → Bis-molybdopterin guanine dinucleotide + Diphosphate  (cytoplasm)
   Genes: (G_MDZ5613811__46__1 [MDZ5613811.1] and G_MDZ5613540__46__1 [MDZ5613540.1]) or G_MDZ5613540__46__1 [MDZ5613540.1]

64. Molybdopterin guanine dinucleotide synthase (MOGDS)
   H+ + GTP + Molybdenum cofactor → Molybdopterin guanine dinucleotide + Diphosphate  (cytoplasm)
   Genes: (G_MDZ5613811__46__1 [MDZ5613811.1] and G_MDZ5613540__46__1 [MDZ5613540.1]) or G_MDZ5613540__46__1 [MDZ5613540.1]

65. Molybdopterin cytidine dinucleotide synthase (MOCDS)
   H+ + CTP + Molybdenum cofactor → Diphosphate + Molybdopterin cytosine dinucleotide  (cytoplasm)

66. Tungsten pterin cofactor synthase (WCOS)
   2 H+ + Adenylated molybdopterin + Tungstate → Tungsten binding cofactor + Copper + H2O + AMP  (cytoplasm)
   Genes: G_MDZ5613539__46__1 [MDZ5613539.1]

67. Tungsten bispterin cofactor synthase (BWCOS)
   Tungsten binding cofactor + Adenylated molybdopterin → Tungsten bispterin cofactor + Copper + AMP  (cytoplasm)
   Genes: G_MDZ5613539__46__1 [MDZ5613539.1]

68. Tungsten bispterin guanine dinucleotide synthase (single GDP) (BWCOGDS1)
   H+ + Tungsten bispterin cofactor + GTP → Diphosphate + Tungsten bispterin cofactor mono-guanine dinucleotide  (cytoplasm)
   Genes: (G_MDZ5613811__46__1 [MDZ5613811.1] and G_MDZ5613540__46__1 [MDZ5613540.1]) or G_MDZ5613540__46__1 [MDZ5613540.1]

69. Tungsten bispterin guanine dinucleotide synthase (BWCOGDS2)
   H+ + Tungsten bispterin cofactor mono-guanine dinucleotide + GTP → Tungsten bispterin cofactor guanine dinucleotide + Diphosphate  (cytoplasm)
   Genes: (G_MDZ5613811__46__1 [MDZ5613811.1] and G_MDZ5613540__46__1 [MDZ5613540.1]) or G_MDZ5613540__46__1 [MDZ5613540.1]

70. Pyridoxine 5'-phosphate synthase (PDX5PS)
   NAD+ + O-Phospho-4-hydroxy-L-threonine + 1-deoxy-D-xylulose 5-phosphate → H+ + Phosphate + Pyridoxine 5'-phosphate + 2 H2O + NADH + CO2  (cytoplasm)
   Genes: G_MDZ5615752__46__1 [MDZ5615752.1] and G_MDZ5618598__46__1 [MDZ5618598.1]

71. Pyridoxine 5-phosphate phosphatase (PDXPP), EC 3.1.3.74
   Pyridoxine 5'-phosphate + H2O → Pyridoxine + Phosphate  (cytoplasm)
   Genes: G_MDZ5616377__46__1 [MDZ5616377.1]

72. Pyridoxine kinase (PYDXNK), EC 2.7.1.35
   Pyridoxine + ATP → H+ + ADP + Pyridoxine 5'-phosphate  (cytoplasm)
   Genes: G_MDZ5615153__46__1 [MDZ5615153.1]

73. Pyridoxine 5'-phosphate oxidase (anaerboic (PDX5PO2)
   NAD+ + Pyridoxine 5'-phosphate → Pyridoxal 5'-phosphate + H+ + NADH  (cytoplasm)

74. Pyridoxine 5'-phosphate oxidase (PDX5POi), EC 1.4.3.5
   O2 + Pyridoxine 5'-phosphate → Pyridoxal 5'-phosphate + Hydrogen peroxide  (cytoplasm)
   Genes: G_MDZ5618525__46__1 [MDZ5618525.1]

75. 1-deoxy-D-xylulose reductoisomerase (DXPRIi), EC 1.1.1.267
   H+ + 1-deoxy-D-xylulose 5-phosphate + NADPH → 2-C-methyl-D-erythritol 4-phosphate + NADP+  (cytoplasm)
   Genes: G_MDZ5614465__46__1 [MDZ5614465.1]

76. 2-C-methyl-D-erythritol 4-phosphate cytidylyltransferase (MEPCT), EC 2.7.7.60
   H+ + CTP + 2-C-methyl-D-erythritol 4-phosphate → 4-(cytidine 5'-diphospho)-2-C-methyl-D-erythritol + Diphosphate  (cytoplasm)
   Genes: G_MDZ5615425__46__1 [MDZ5615425.1]

77. 4-(cytidine 5'-diphospho)-2-C-methyl-D-erythritol kinase (CDPMEK), EC 2.7.1.148
   4-(cytidine 5'-diphospho)-2-C-methyl-D-erythritol + ATP → H+ + 2-phospho-4-(cytidine 5'-diphospho)-2-C-methyl-D-erythritol + ADP  (cytoplasm)
   Genes: G_MDZ5613202__46__1 [MDZ5613202.1]

78. 2-C-methyl-D-erythritol 2,4-cyclodiphosphate synthase (MECDPS), EC 4.6.1.12
   2-phospho-4-(cytidine 5'-diphospho)-2-C-methyl-D-erythritol → 2-C-methyl-D-erythritol 2,4-cyclodiphosphate + CMP  (cytoplasm)
   Genes: G_MDZ5615426__46__1 [MDZ5615426.1]

79. 2C-methyl-D-erythritol 2,4 cyclodiphosphate dehydratase (MECDPDH5)
   2 Flavodoxin reduced + H+ + 2-C-methyl-D-erythritol 2,4-cyclodiphosphate → H2O + 2 Flavodoxin semi oxidized + 1-hydroxy-2-methyl-2-(E)-butenyl 4-diphosphate  (cytoplasm)
   Genes: G_MDZ5618434__46__1 [MDZ5618434.1]

80. 1-hydroxy-2-methyl-2-(E)-butenyl 4-diphosphate reductase (dmpp) (DMPPS), EC 1.17.1.2
   H+ + 1-hydroxy-2-methyl-2-(E)-butenyl 4-diphosphate + NADH → NAD+ + H2O + Dimethylallyl diphosphate  (cytoplasm)
   Genes: G_MDZ5615698__46__1 [MDZ5615698.1]

81. Dimethylallyltranstransferase (DMATT), EC 2.5.1.1
   Isopentenyl diphosphate + Dimethylallyl diphosphate → Geranyl diphosphate + Diphosphate  (cytoplasm)
   Genes: G_MDZ5615741__46__1 [MDZ5615741.1] or G_MDZ5616292__46__1 [MDZ5616292.1]

82. Geranyltranstransferase (GRTT), EC 2.5.1.10
   Geranyl diphosphate + Isopentenyl diphosphate → Diphosphate + Farnesyl diphosphate  (cytoplasm)
   Genes: G_MDZ5615741__46__1 [MDZ5615741.1]

83. Undecaprenyl diphosphate synthase (UDCPDPS), EC 2.5.1.31
   Farnesyl diphosphate + 8 Isopentenyl diphosphate → 8 Diphosphate + Undecaprenyl diphosphate  (cytoplasm)
   Genes: G_MDZ5614467__46__1 [MDZ5614467.1]

84. Octaprenyl pyrophosphate synthase (OCTDPS), EC 2.5.1.90
   Farnesyl diphosphate + 5 Isopentenyl diphosphate → All-trans-Octaprenyl diphosphate + 5 Diphosphate  (cytoplasm)
   Genes: G_MDZ5616292__46__1 [MDZ5616292.1]

85. Hydroxybenzoate octaprenyltransferase (HBZOPT), EC 2.5.1.39
   4-Hydroxybenzoate + All-trans-Octaprenyl diphosphate → Diphosphate + 3-Octaprenyl-4-hydroxybenzoate  (cytoplasm)
   Genes: G_MDZ5616536__46__1 [MDZ5616536.1]

86. Octaprenyl-hydroxybenzoate decarboxylase (OPHBDC), EC 4.1.1.98
   H+ + 3-Octaprenyl-4-hydroxybenzoate → 2-Octaprenylphenol + CO2  (cytoplasm)
   Genes: G_MDZ5613494__46__1 [MDZ5613494.1]

87. 2-Octaprenylphenol hydroxylase (anaerobic) (OPHHX3)
   NAD+ + 2 ATP + 2-Octaprenylphenol + 3 H2O → 3 H+ + 2 ADP + 2 Phosphate + 2-Octaprenyl-6-hydroxyphenol + NADH  (cytoplasm)

88. 2-octaprenyl-6-hydroxyphenol methylase (OHPHM), EC 2.1.1.222
   S-Adenosyl-L-methionine + 2-Octaprenyl-6-hydroxyphenol → H+ + S-Adenosyl-L-homocysteine + 2-Octaprenyl-6-methoxyphenol  (cytoplasm)
   Genes: G_MDZ5615636__46__1 [MDZ5615636.1]

89. 2-octaprenyl-6-methoxyphenol hydroxylase (NADPH) (OMPHHXy)
   H+ + O2 + 2-Octaprenyl-6-methoxyphenol + NADPH → NADP+ + H2O + 2-Octaprenyl-6-methoxy-1,4-benzoquinol  (cytoplasm)
   Genes: G_MDZ5615192__46__1 [MDZ5615192.1]

90. 2-Octaprenyl-6-methoxy-benzoquinol methylase (OMBZLM), EC 2.1.1.201
   S-Adenosyl-L-methionine + 2-Octaprenyl-6-methoxy-1,4-benzoquinol → H+ + S-Adenosyl-L-homocysteine + 2-Octaprenyl-3-methyl-6-methoxy- 1,4-benzoquinol  (cytoplasm)
   Genes: G_MDZ5618683__46__1 [MDZ5618683.1]

91. 2-Octaprenyl-3-methyl-6-methoxy-1,4-benzoquinol hydroxylase (NADPHl) (OMMBLHXy)
   H+ + O2 + NADPH + 2-Octaprenyl-3-methyl-6-methoxy- 1,4-benzoquinol → NADP+ + 2-Octaprenyl-3-methyl-5-hydroxy-6-methoxy-1,4-benzoquinol + H2O  (cytoplasm)
   Genes: G_MDZ5618970__46__1 [MDZ5618970.1]

92. 3-Dimethylubiquinonol 3-methyltransferase (DMQMT), EC 2.1.1.64
   S-Adenosyl-L-methionine + 2-Octaprenyl-3-methyl-5-hydroxy-6-methoxy-1,4-benzoquinol → H+ + Ubiquinol-8 + S-Adenosyl-L-homocysteine  (cytoplasm)
   Genes: G_MDZ5615636__46__1 [MDZ5615636.1]

93. 2-Octaprenylphenol hydroxylase (NADPH) (OPHHXy)
   H+ + O2 + 2-Octaprenylphenol + NADPH → NADP+ + H2O + 2-Octaprenyl-6-hydroxyphenol  (cytoplasm)
   Genes: G_MDZ5618970__46__1 [MDZ5618970.1]